salinosporamide A biosynthesis in an organism or community that the file does not name
Subsystem of BO (cumbof/muODE), a genome-scale metabolic model of an organism or community that the file does not name. It holds 12 reactions and 3 genes.

1. Adenosine:phosphate alpha-D-ribosyltransferase, EC 2.4.2.1
   Phosphate + Adenosine ⇌ Adenine + Ribose 1-phosphate  (cytosol)
   Genes: CP012938_1_2407 or CP012938_1_4565

2. Deoxyadenosine:orthophosphate ribosyltransferase, EC 2.4.2.1
   Phosphate + Deoxyadenosine ⇌ Adenine + deoxyribose-1-phosphate  (cytosol)
   Genes: CP012938_1_2407 or CP012938_1_4565

3. Deoxyguanosine:orthophosphate ribosyltransferase, EC 2.4.2.1
   Phosphate + Deoxyguanosine ⇌ Guanine + deoxyribose-1-phosphate  (cytosol)
   Genes: CP012938_1_2407 or CP012938_1_4565

4. guanosine:phosphate alpha-D-ribosyltransferase, EC 2.4.2.1
   Phosphate + Guanosine ⇌ Ribose 1-phosphate + Guanine  (cytosol)
   Genes: CP012938_1_2407 or CP012938_1_4565

5. inosine:phosphate alpha-D-ribosyltransferase, EC 2.4.2.1
   Phosphate + Inosine ⇌ Ribose 1-phosphate + HYXN  (cytosol)
   Genes: CP012938_1_2407 or CP012938_1_4565

6. Deoxyinosine:orthophosphate ribosyltransferase, EC 2.4.2.1
   Phosphate + Deoxyinosine ⇌ HYXN + deoxyribose-1-phosphate  (cytosol)
   Genes: CP012938_1_2407 or CP012938_1_4565

7. deoxyuridine:orthophosphate 2-deoxy-D-ribosyltransferase, EC 2.4.2.1
   Phosphate + Deoxyuridine ⇌ Uracil + deoxyribose-1-phosphate  (cytosol)
   Genes: CP012938_1_2407 or CP012938_1_4565

8. purine-nucleoside:phosphate ribosyltransferase, EC 2.4.2.1
   Phosphate + Nebularine ⇌ Ribose 1-phosphate + Purine  (cytosol)
   Genes: CP012938_1_2407 or CP012938_1_4565

9. Chorismate pyruvatemutase, EC 5.4.99.5
   Chorismate → Prephenate  (cytosol)
   Genes: CP012938_1_3977

10. N-Ribosylnicotinamide:orthophosphate ribosyltransferase, EC 2.4.2.1
   Phosphate + N-Ribosylnicotinamide → H+ + Ribose 1-phosphate + Nicotinamide  (cytosol)
   Genes: CP012938_1_2407 or CP012938_1_4565

11. Nicotinate D-ribonucleoside:orthophosphate ribosyltransferase, EC 2.4.2.1
   Phosphate + Nicotinate D-ribonucleoside → H+ + Ribose 1-phosphate + Niacin  (cytosol)
   Genes: CP012938_1_2407 or CP012938_1_4565

12. Xanthosine:orthophosphate ribosyltransferase, EC 2.4.2.1
   Phosphate + Xanthosine → Ribose 1-phosphate + XAN  (cytosol)
   Genes: CP012938_1_2407 or CP012938_1_4565

Genes: CP012938_1_2407, CP012938_1_4565, CP012938_1_3977